One subsystem of Model Exported from COBRA Toolbox (emilpaulitz/PCM), a genome-scale metabolic model of an organism or community that the file does not name: 5 reactions and 27 genes.

1. IMP 1,2-hydrolase (decyclizing), EC 3.5.4.10
   H2O, water + Inosine 5-Monophosphate <-> 5-Formamidoimidazole-4-carboxamide ribotide  (chloroplast)
   Genes: CFC21_002970 or CFC21_012607 or CFC21_037892 or CFC21_043916 or CFC21_049748 or lcl_CM022211.1_prot_KAF6985056.1_3633 or lcl_CM022211.1_prot_KAF6985057.1_3632 or lcl_CM022211.1_prot_KAF6985058.1_3634 or lcl_CM022212.1_prot_KAF6990516.1_3722 or lcl_CM022212.1_prot_KAF6990517.1_3720 or lcl_CM022212.1_prot_KAF6990518.1_3721 or lcl_CM022213.1_prot_KAF6996247.1_3734 or lcl_CM022213.1_prot_KAF6996248.1_3733 or lcl_CM022213.1_prot_KAF6996249.1_3732 or lcl_CM022213.1_prot_KAF6996250.1_3731 or lcl_CM022217.1_prot_KAF7025734.1_5915 or lcl_CM022217.1_prot_KAF7025735.1_5916 or lcl_CM022218.1_prot_KAF7032773.1_6378 or lcl_CM022218.1_prot_KAF7032774.1_6379 or lcl_CM022219.1_prot_KAF7039801.1_5894 or lcl_CM022219.1_prot_KAF7039802.1_5895 or lcl_CM022219.1_prot_KAF7039803.1_5896

2. 1-(5-phospho-D-ribosyl)-5-amino-4-imidazolecarboxylate carboxy-lyase, EC 4.1.1.21
   H+, proton + 5-amino-1-(5-phosphonato-D-ribosyl)imidazolium-4-carboxylate <-> CO2, carbon dioxide + 5-Aminoimidazole ribonucleotide  (chloroplast)
   Genes: CFC21_036408 or CFC21_046540

3. PIMCAR carboxy-lyase, EC 4.1.1.21
   CO2, carbon dioxide + 5-Aminoimidazole ribonucleotide -> H+, proton + 5-amino-1-(5-phosphonato-D-ribosyl)imidazolium-4-carboxylate  (chloroplast)
   Genes: CFC21_036408 or CFC21_046540

4. SAICAR synthetase, EC 6.3.2.6
   Adenosine 5-triphosphate + Aspartate + 5-amino-1-(5-phosphonato-D-ribosyl)imidazolium-4-carboxylate -> Adenosine 5-diphosphate + Orthophosphate + 2 H+, proton + (2S)-2-[5-amino-1-(5-O-phosphonato-beta-D-ribosyl)imidazole-4-carboxamido]succinate  (chloroplast)
   Genes: CFC21_066206 or CFC21_072002 or CFC21_077997

5. 1-(5'-phosphoribosyl)-5-amino-4-(N-succinocarboxamide)-imidazole AMP-lyase, EC 4.3.2.2
   (2S)-2-[5-amino-1-(5-O-phosphonato-beta-D-ribosyl)imidazole-4-carboxamido]succinate -> Fumarate + 5-amino-1-(5-phospho-D-ribosyl)imidazole-4-carboxamide  (chloroplast)

Genes: CFC21_002970, CFC21_012607, CFC21_037892, CFC21_043916, CFC21_049748, lcl_CM022211.1_prot_KAF6985056.1_3633, lcl_CM022211.1_prot_KAF6985057.1_3632, lcl_CM022211.1_prot_KAF6985058.1_3634, lcl_CM022212.1_prot_KAF6990516.1_3722, lcl_CM022212.1_prot_KAF6990517.1_3720, lcl_CM022212.1_prot_KAF6990518.1_3721, lcl_CM022213.1_prot_KAF6996247.1_3734, lcl_CM022213.1_prot_KAF6996248.1_3733, lcl_CM022213.1_prot_KAF6996249.1_3732, lcl_CM022213.1_prot_KAF6996250.1_3731, lcl_CM022217.1_prot_KAF7025734.1_5915, lcl_CM022217.1_prot_KAF7025735.1_5916, lcl_CM022218.1_prot_KAF7032773.1_6378, lcl_CM022218.1_prot_KAF7032774.1_6379, lcl_CM022219.1_prot_KAF7039801.1_5894, lcl_CM022219.1_prot_KAF7039802.1_5895, lcl_CM022219.1_prot_KAF7039803.1_5896, CFC21_036408, CFC21_046540, CFC21_066206, CFC21_072002, CFC21_077997

Subsystem: MetaCyc:inosine-5'-phosphate biosynthesis II